Nitrogen metabolism in Dialister sp. CAG:486 (metagenomic species pangenome msp_0426)
Subsystem of Gut microbiome atlas model msp_0426, a genome-scale metabolic model of Dialister sp. CAG:486 (metagenomic species pangenome msp_0426). It holds 7 reactions.
The model file names no subsystems; reactions are grouped by the subsystem or pathway that their identifiers have in BiGG, VMH, KEGG or MetaCyc, so a group may be only a fragment of its pathway.

1. Carbonic acid hydro-lyase (rxn00102), EC 4.2.1.1
   H+ + H2CO3 <=> H2O + CO2  (cytosol)

2. Ammonia:(acceptor) oxidoreductase (rxn00109), EC 1.7.1.10, 1.7.99.1
   NADH + 2 H+ + Hydroxylamine => H2O + NAD + NH3  (cytosol)

3. Nitrile aminohydrolase (rxn00388), EC 3.5.5.1, 3.5.5.2, 3.5.5.5, 3.5.5.7
   2 H2O + R-CN <=> NH3 + Carboxylic acid  (cytosol)

4. ATP:carbamate phosphotransferase (rxn01016), EC 2.7.2.2
   ADP + Carbamoylphosphate => ATP + H+ + Carbamate  (cytosol)

5. ammonia:ferricytochrome-c oxidoreductase (rxn03978), EC 1.7.2.2
   2 H2O + NH3 + 6 Cytochrome c3+ => 8 H+ + Nitrite + 6 Cytochrome c2+  (cytosol)

6. reduced ferredoxin:dinitrogen oxidoreductase (ATP-hydrolysing) (rxn06874), EC 1.18.6.1
   16 H2O + 16 ATP + N2 + 8 Reducedferredoxin <=> 16 ADP + 16 Phosphate + 2 NH3 + 6 H+ + 8 Oxidizedferredoxin + H2  (cytosol)

7. ethylnitronate:oxygen 2-oxidoreductase (nitrite-forming) (rxn14250), EC 1.13.12.16
   O2 + FMNH2 + Ethylnitronate => H2O + FMN + Acetaldehyde + Nitrite  (cytosol)